One subsystem of Path2Models BMID000000140880, a genome-scale metabolic model of Pelobacter propionicus (strain DSM 2379): 1 reaction and 1 gene.
The model assigns no subsystems; reactions are grouped by the KEGG pathway of their KEGG reaction, so a group may be only a fragment of its pathway. Arrows are two-way because the pipeline did not curate directions.

reaction | equation | compartment | EC | gene rule | PMID
Penicillin hydrolase | H2O + penicillin ⇌ penicilloic acid | intracellular | 3.5.2.6 | Ppro_0184 | -

Subsystem: Penicillin and cephalosporin biosynthesis